Toluene degradation - Synechocystis sp. PCC 6714
KEGG pathway syj00623
Organism: Synechocystis sp. PCC 6714 (Prokaryotes > Bacteria > Cyanobacteriota > Synechocystis)
The steps and any description are KEGG's general ones. This genome's genes are matched to them by orthology.
Class: Metabolism > Xenobiotics biodegradation and metabolism

Reactions:
- 3-Chloro-2-methyldienelactone => 3-Chloro-2-methylmaleylacetate. 3-Chloro-2-methyldienelactone + H2O <=> 3-Chloro-2-methylmaleylacetate (R09220, EC 3.1.1.45). Catalysed by carboxymethylenebutenolidase: clcD (D082_15640).
- 2-Chloro-5-methyl-cis-dienelactone => 2-Chloro-5-methylmaleylacetate. 2-Chloro-5-methyl-cis-dienelactone + H2O <=> 2-Chloro-5-methylmaleylacetate (R09222, EC 3.1.1.45). Catalysed by carboxymethylenebutenolidase: clcD.
